ModelinRefCondition_thf_c (bgoli/cbmpy-dev): Methylglyoxal Metabolism
Organism: an organism or community that the file does not name
3 reactions.
The model file names no subsystems; reactions are grouped by the subsystem or pathway that their identifiers have in BiGG, VMH, KEGG or MetaCyc, so a group may be only a fragment of its pathway.

1. methylglyoxal synthase, EC 4.2.3.3
   Dihydroxyacetone phosphate => Phosphate + Methylglyoxal  (cytosol)

2. lactoylglutathione lyase, EC 4.4.1.5
   Reduced glutathione + Methylglyoxal <=> (R)-S-Lactoylglutathione  (cytosol)

3. hydroxyacylglutathione hydrolase, EC 3.1.2.6
   H2O + (R)-S-Lactoylglutathione => H+ + Reduced glutathione + D-Lactate  (cytosol)